One subsystem of BF_BR (itsamit/BovineGut), a genome-scale metabolic model of an organism or community that the file does not name: 43 reactions and 29 genes.
The model file names no subsystems; reactions are grouped by the subsystem or pathway that their identifiers have in BiGG, VMH, KEGG or MetaCyc, so a group may be only a fragment of its pathway.

- L-Glutamate + ATP ⇌ L-Glutamyl 5-phosphate + ADP in the c0br. ATP:L-glutamate 5-phosphotransferase (EC 2.7.2.11), encoded by fig|6666666.1104739.peg.1701.
- NADPH + H+ + L-Glutamyl 5-phosphate → NADP + Phosphate + L-Glutamate5-semialdehyde in the c0br. L glutamate 5 semialdehyde NADP plus 5 oxidoreductase phosphorylating (EC 1.2.1.41), encoded by fig|6666666.1104739.peg.339.
- L-Glutamate5-semialdehyde → 1-Pyrroline-5-carboxylate + H2O + H+ in the c0br. L-glutamate 5-semialdehyde dehydratase (spontaneous), encoded by unknown gene.
- NADP + L-Proline ⇌ NADPH + 2 H+ + 1-Pyrroline-5-carboxylate in the c0br. L-Proline:NADP+ 5-oxidoreductase (EC 1.5.1.2), encoded by fig|6666666.1104739.peg.21.
- NAD + L-Proline ⇌ NADH + 2 H+ + 1-Pyrroline-5-carboxylate in the c0br. L-Proline:NAD+ 5-oxidoreductase (EC 1.5.1.2), encoded by fig|6666666.1104739.peg.21.
- L-Glutamate + Acetyl-CoA → N-Acetyl-L-glutamate + H+ + CoA in the c0br. Acetyl-CoA:L-glutamate N-acetyltransferase (EC 2.3.1.1), encoded by fig|6666666.1104739.peg.311.
- ATP + N-Acetyl-L-glutamate ⇌ ADP + n-acetylglutamyl-phosphate in the c0br. ATP:N-acetyl-L-glutamate 5-phosphotransferase (EC 2.7.2.8), no gene assigned.
- n-acetylglutamyl-phosphate + NADPH + H+ → 2-Acetamido-5-oxopentanoate + NADP + Phosphate in the c0br. N acetyl L glutamate 5 semialdehyde NADP plus 5 oxidoreductase phosphrylating (EC 1.2.1.38), encoded by fig|6666666.1104739.peg.310.
- L-Glutamate + 2-Acetamido-5-oxopentanoate → 2-Oxoglutarate + N-Acetylornithine in the c0br. N2-Acetyl-L-ornithine:2-oxoglutarate aminotransferase (EC 2.6.1.11), no gene assigned.
- N-Acetylornithine + L-Glutamate → Ornithine + N-Acetyl-L-glutamate in the c0br. N2-Acetyl-L-ornithine:L-glutamate N-acetyltransferase (EC 2.3.1.35), encoded by fig|6666666.1104739.peg.311.
- Ornithine + H+ → Putrescine + CO2 in the c0br. L ornithine carboxy lyase putrescine forming (EC 4.1.1.17), encoded by fig|6666666.1104739.peg.1424.
- L-Arginine + GABA ⇌ 4-Guanidinobutanoate + Ornithine in the c0br. L Arginine 4 aminobutanoate amidinotransferase (EC 2.1.4.1), encoded by fig|6666666.1104739.peg.395.
- Ornithine + Carbamoylphosphate → Phosphate + H+ + Citrulline in the c0br. Carbamoyl-phosphate:L-ornithine carbamoyltransferase (EC 2.1.3.3), encoded by fig|6666666.1104739.peg.314.
- H2O + N-Acetyl-L-citrulline ⇌ Acetate + Citrulline in the c0br. N-acetyl-L-citrulline amidohydrolase (EC 3.5.1.16), no gene assigned.
- Carbamoylphosphate + N-Acetylornithine → N-Acetyl-L-citrulline + Phosphate + H+ in the c0br. carbamoyl-phosphate:N2-acetyl-L-ornithine carbamoyltransferase (EC 2.1.3.9), encoded by fig|6666666.1104739.peg.396.
- 2,5-Dioxopentanoate + NH3 → 1-Pyrroline-4-hydroxy-2-carboxylate + H2O + H+ in the c0br. 1-Pyrroline-4-hydroxy-2-carboxylate aminohydrolase (decyclizing) (EC 3.5.4.22), encoded by fig|6666666.1104739.peg.857.
- gamma-glutamyl-gamma-butyraldehyde + H2O + NADP → gamma-Glutamyl-GABA + NADPH + 2 H+ in the c0br. gamma-glutamyl-gamma aminobutyric acid dehydrogenase (EC 1.2.1.-), encoded by fig|6666666.1104739.peg.1038.
- 4-Aminobutanal + H2O + NAD → NADH + 2 H+ + GABA in the c0br. 4-aminobutanal:NAD+ 1-oxidoreductase (EC 1.2.1.-, 1.2.1.19, 1.2.1.3), encoded by fig|6666666.1104739.peg.1038.
- H2O + NAD + gamma-glutamyl-gamma-butyraldehyde → NADH + 2 H+ + gamma-Glutamyl-GABA in the c0br. rxn05126 (EC 1.2.1.-), encoded by fig|6666666.1104739.peg.1038.
- H2O + 3 H+ + Allophanate → 2 CO2 + 2 NH3 in the c0br. Urea-1-carboxylate amidohydrolase (EC 3.5.1.54), encoded by (fig|6666666.1104739.peg.1859) and (fig|6666666.1104739.peg.1859).
- H2O + L-Arginine → Ornithine + Urea in the c0br. L-Arginine amidinohydrolase (EC 3.5.3.1), no gene assigned.
- L-Glutamate + ATP ⇌ L-Glutamyl 5-phosphate + ADP in the c0bf. ATP:L-glutamate 5-phosphotransferase (EC 2.7.2.11), encoded by fig|6666666.1032887.peg.59.
- NADPH + H+ + L-Glutamyl 5-phosphate → NADP + Phosphate + L-Glutamate5-semialdehyde in the c0bf. L glutamate 5 semialdehyde NADP plus 5 oxidoreductase phosphorylating (EC 1.2.1.41), encoded by fig|6666666.1032887.peg.4051.
- L-Glutamate5-semialdehyde → 1-Pyrroline-5-carboxylate + H2O + H+ in the c0bf. L-glutamate 5-semialdehyde dehydratase (spontaneous), encoded by unknown gene.
- NADP + L-Proline ⇌ NADPH + 2 H+ + 1-Pyrroline-5-carboxylate in the c0bf. L-Proline:NADP+ 5-oxidoreductase (EC 1.5.1.2), encoded by fig|6666666.1032887.peg.3006.
- NAD + L-Proline ⇌ NADH + 2 H+ + 1-Pyrroline-5-carboxylate in the c0bf. L-Proline:NAD+ 5-oxidoreductase (EC 1.5.1.2), encoded by fig|6666666.1032887.peg.3006.
- L-Glutamate + L-Glutamate5-semialdehyde → 2-Oxoglutarate + Ornithine in the c0bf. L-Ornithine:2-oxo-acid aminotransferase (EC 2.6.1.13), encoded by unknown gene.
- N-Acetylornithine + L-Glutamate ⇌ Ornithine + N-Acetyl-L-glutamate in the c0bf. N2-Acetyl-L-ornithine:L-glutamate N-acetyltransferase (EC 2.3.1.35), encoded by fig|6666666.1032887.peg.2484.
- Ornithine + H+ → Putrescine + CO2 in the c0bf. L ornithine carboxy lyase putrescine forming (EC 4.1.1.17), encoded by fig|6666666.1032887.peg.2964 or fig|6666666.1032887.peg.3898 or fig|6666666.1032887.peg.920.
- Ornithine + Carbamoylphosphate → Phosphate + H+ + Citrulline in the c0bf. Carbamoyl-phosphate:L-ornithine carbamoyltransferase (EC 2.1.3.3), encoded by fig|6666666.1032887.peg.2840.
- Acetyl-CoA + L-Glutamate → N-Acetyl-L-glutamate + CoA + H+ in the c0bf. Acetyl-CoA:L-glutamate N-acetyltransferase (EC 2.3.1.1), encoded by fig|6666666.1032887.peg.2484.
- Creatinine + H2O + H+ ⇌ N-Methylhydantoin + NH3 in the c0bf. Creatinine iminohydrolase (EC 3.5.4.1, 3.5.4.21), encoded by fig|6666666.1032887.peg.4036.
- 2,5-Dioxopentanoate + NH3 → 1-Pyrroline-4-hydroxy-2-carboxylate + H2O + H+ in the c0bf. 1-Pyrroline-4-hydroxy-2-carboxylate aminohydrolase (decyclizing) (EC 3.5.4.22), encoded by fig|6666666.1032887.peg.4034.
- gamma-glutamyl-gamma-butyraldehyde + H2O + NADP → gamma-Glutamyl-GABA + NADPH + 2 H+ in the c0bf. gamma-glutamyl-gamma aminobutyric acid dehydrogenase (EC 1.2.1.-), encoded by fig|6666666.1032887.peg.18.
- H2O + L-Arginine → Citrulline + NH3 in the c0bf. L-Arginine iminohydrolase (EC 3.5.3.6), encoded by fig|6666666.1032887.peg.3588 or fig|6666666.1032887.peg.3588.
- L-Arginine + H+ → Agmatine + CO2 in the c0bf. L arginine carboxy lyase agmatine forming (EC 4.1.1.19), encoded by fig|6666666.1032887.peg.2964 or fig|6666666.1032887.peg.772.
- H2O + Agmatine → N-Carbamoylputrescine + NH3 in the c0bf. Agmatine iminohydrolase (EC 3.5.3.12), encoded by fig|6666666.1032887.peg.874.
- H2O + L-Arginine → Ornithine + Urea in the c0bf. L-Arginine amidinohydrolase (EC 3.5.3.1), encoded by fig|6666666.1032887.peg.1537.
- 4-Aminobutanal + H2O + NADP → GABA + NADPH + 2 H+ in the c0bf. 4-Aminobutyraldehyde:NAD+ oxidoreductase (EC 1.2.1.3), encoded by fig|6666666.1032887.peg.4136.
- H2O + NAD + 4-Aminobutanal → NADH + 2 H+ + GABA in the c0bf. 4-aminobutanal:NAD+ 1-oxidoreductase (EC 1.2.1.-, 1.2.1.19, 1.2.1.3), encoded by fig|6666666.1032887.peg.4136 or fig|6666666.1032887.peg.18.
- H2O + NAD + gamma-glutamyl-gamma-butyraldehyde → NADH + 2 H+ + gamma-Glutamyl-GABA in the c0bf. rxn05126 (EC 1.2.1.-), encoded by fig|6666666.1032887.peg.18.
- N2-Succinyl-L-arginine + 2 H2O + 2 H+ → N2-Succinyl-L-ornithine + CO2 + 2 NH3 in the c0bf. N2-succinyl-L-arginine iminohydrolase (decarboxylating) (EC 2.6.1.69, 3.5.3.23), encoded by fig|6666666.1032887.peg.3588.
- n-acetylglutamyl-phosphate + NADPH + H+ → 2-Acetamido-5-oxopentanoate + NADP + Phosphate in the c0bf. N acetyl L glutamate 5 semialdehyde NADP plus 5 oxidoreductase phosphrylating (EC 1.2.1.38), encoded by fig|6666666.1032887.peg.2482.

Subsystem: Arginine and proline metabolism